One subsystem of Pre-synaptic neuron GSMM (SchroederLabWSU/ecMMU1868-TPS), a genome-scale metabolic model of Mus musculus: 2837 reactions and 84 genes (part 12 of 22).

1628. Fatty-acid--CoA ligase
   Adenosine Triphosphate + Coenzyme A + Margaric Acid + 0.00151309 prot_A0A1B0GRS8 -> Adenosine Monophosphate + Heptadecanoyl Coenzyme A + Diphosphate  (cytoplasm)
   Genes: Acsl1

1629. Palmitoyl Coenzyme A Hydrolase
   Water + Heptadecanoyl Coenzyme A + 0.145091 prot_Q91X34 -> Coenzyme A + Proton + Margaric Acid  (cytoplasm)
   Genes: Baat

1630. Fatty-acid--CoA ligase
   Adenosine Triphosphate + Coenzyme A + Margaric Acid + 14.3669 prot_D3Z4I4 -> Adenosine Monophosphate + Heptadecanoyl Coenzyme A + Diphosphate  (cytoplasm)
   Genes: Acsl3

1631. Palmitoyl Coenzyme A Hydrolase
   Water + Heptadecanoyl Coenzyme A + 4.95409 prot_A0A1Y7VK62 -> Coenzyme A + Proton + Margaric Acid  (cytoplasm)
   Genes: Acot4

1632. Palmitoyl Coenzyme A Hydrolase
   Water + Heptadecanoyl Coenzyme A + 2.00895 prot_A0A1Y7VMZ4 -> Coenzyme A + Proton + Margaric Acid  (cytoplasm)
   Genes: Acot3

1633. Palmitoyl Coenzyme A Hydrolase
   Water + Heptadecanoyl Coenzyme A + 3.23692 prot_B2RTE4 -> Coenzyme A + Proton + Margaric Acid  (cytoplasm)
   Genes: Acot6

1634. Beta oxidation  fatty acid
   Coenzyme A [mitochondrion] + (8Z,11Z,14Z,17Z)-Eicosatetraenoyl Coenzyme A [mitochondrion] + Flavin Adenine Dinucleotide Oxidized [mitochondrion] + Water [mitochondrion] + Nicotinamide Adenine Dinucleotide [mitochondrion] + 516.832 prot_Q07417 [cytoplasm] -> Acetyl Coenzyme A [mitochondrion] + Flavin Adenine Dinucleotide Reduced [mitochondrion] + Proton [mitochondrion] + Nicotinamide Adenine Dinucleotide - Reduced [mitochondrion] + Stearidonoyl Coenzyme A [mitochondrion]
   Genes: Acads

1635. Beta oxidation  fatty acid
   Coenzyme A [mitochondrion] + (8Z,11Z,14Z,17Z)-Eicosatetraenoyl Coenzyme A [mitochondrion] + Flavin Adenine Dinucleotide Oxidized [mitochondrion] + Water [mitochondrion] + Nicotinamide Adenine Dinucleotide [mitochondrion] + 47.3706 prot_Q8BJT5 [cytoplasm] -> Acetyl Coenzyme A [mitochondrion] + Flavin Adenine Dinucleotide Reduced [mitochondrion] + Proton [mitochondrion] + Nicotinamide Adenine Dinucleotide - Reduced [mitochondrion] + Stearidonoyl Coenzyme A [mitochondrion]
   Genes: Acadm

1636. Enoyl Coenzyme A Hydratase
   9 Coenzyme A [mitochondrion] + (8Z,11Z,14Z,17Z)-Eicosatetraenoyl Coenzyme A [mitochondrion] + 5 Flavin Adenine Dinucleotide Oxidized [mitochondrion] + 9 Water [mitochondrion] + 9 Nicotinamide Adenine Dinucleotide [mitochondrion] + 0.0135787 prot_Q8VCH0 [cytoplasm] -> 10 Acetyl Coenzyme A [mitochondrion] + 5 Flavin Adenine Dinucleotide Reduced [mitochondrion] + 9 Proton [mitochondrion] + 9 Nicotinamide Adenine Dinucleotide - Reduced [mitochondrion]
   Genes: Acaa1b

1637. Enoyl Coenzyme A Hydratase
   9 Coenzyme A [mitochondrion] + (8Z,11Z,14Z,17Z)-Eicosatetraenoyl Coenzyme A [mitochondrion] + 5 Flavin Adenine Dinucleotide Oxidized [mitochondrion] + 9 Water [mitochondrion] + 9 Nicotinamide Adenine Dinucleotide [mitochondrion] + 1.53423 prot_Q3UKH3 [cytoplasm] -> 10 Acetyl Coenzyme A [mitochondrion] + 5 Flavin Adenine Dinucleotide Reduced [mitochondrion] + 9 Proton [mitochondrion] + 9 Nicotinamide Adenine Dinucleotide - Reduced [mitochondrion]
   Genes: Acaa2

1638. Enoyl Coenzyme A Hydratase
   9 Coenzyme A [mitochondrion] + (8Z,11Z,14Z,17Z)-Eicosatetraenoyl Coenzyme A [mitochondrion] + 5 Flavin Adenine Dinucleotide Oxidized [mitochondrion] + 9 Water [mitochondrion] + 9 Nicotinamide Adenine Dinucleotide [mitochondrion] + 0.124808 prot_Q8BTY0 [cytoplasm] -> 10 Acetyl Coenzyme A [mitochondrion] + 5 Flavin Adenine Dinucleotide Reduced [mitochondrion] + 9 Proton [mitochondrion] + 9 Nicotinamide Adenine Dinucleotide - Reduced [mitochondrion]
   Genes: Acad9

1639. Enoyl Coenzyme A Hydratase
   9 Coenzyme A [mitochondrion] + (8Z,11Z,14Z,17Z)-Eicosatetraenoyl Coenzyme A [mitochondrion] + 5 Flavin Adenine Dinucleotide Oxidized [mitochondrion] + 9 Water [mitochondrion] + 9 Nicotinamide Adenine Dinucleotide [mitochondrion] + 1.87659 prot_A2AFQ2 [cytoplasm] -> 10 Acetyl Coenzyme A [mitochondrion] + 5 Flavin Adenine Dinucleotide Reduced [mitochondrion] + 9 Proton [mitochondrion] + 9 Nicotinamide Adenine Dinucleotide - Reduced [mitochondrion]
   Genes: Hsd17b10

1640. Enoyl Coenzyme A Hydratase
   9 Coenzyme A [mitochondrion] + (8Z,11Z,14Z,17Z)-Eicosatetraenoyl Coenzyme A [mitochondrion] + 5 Flavin Adenine Dinucleotide Oxidized [mitochondrion] + 9 Water [mitochondrion] + 9 Nicotinamide Adenine Dinucleotide [mitochondrion] + 1.82078 prot_B1AR28 [cytoplasm] -> 10 Acetyl Coenzyme A [mitochondrion] + 5 Flavin Adenine Dinucleotide Reduced [mitochondrion] + 9 Proton [mitochondrion] + 9 Nicotinamide Adenine Dinucleotide - Reduced [mitochondrion]
   Genes: Acadvl

1641. Enoyl Coenzyme A Hydratase
   9 Coenzyme A [mitochondrion] + (8Z,11Z,14Z,17Z)-Eicosatetraenoyl Coenzyme A [mitochondrion] + 5 Flavin Adenine Dinucleotide Oxidized [mitochondrion] + 9 Water [mitochondrion] + 9 Nicotinamide Adenine Dinucleotide [mitochondrion] + 0.00405221 prot_Q8BMS1 [cytoplasm] -> 10 Acetyl Coenzyme A [mitochondrion] + 5 Flavin Adenine Dinucleotide Reduced [mitochondrion] + 9 Proton [mitochondrion] + 9 Nicotinamide Adenine Dinucleotide - Reduced [mitochondrion]
   Genes: Hadha

1642. Enoyl Coenzyme A Hydratase
   9 Coenzyme A [mitochondrion] + (8Z,11Z,14Z,17Z)-Eicosatetraenoyl Coenzyme A [mitochondrion] + 5 Flavin Adenine Dinucleotide Oxidized [mitochondrion] + 9 Water [mitochondrion] + 9 Nicotinamide Adenine Dinucleotide [mitochondrion] + 71.26 prot_A0A0R4J083 [cytoplasm] -> 10 Acetyl Coenzyme A [mitochondrion] + 5 Flavin Adenine Dinucleotide Reduced [mitochondrion] + 9 Proton [mitochondrion] + 9 Nicotinamide Adenine Dinucleotide - Reduced [mitochondrion]
   Genes: Acadl

1643. Enoyl Coenzyme A Hydratase
   9 Coenzyme A [mitochondrion] + (8Z,11Z,14Z,17Z)-Eicosatetraenoyl Coenzyme A [mitochondrion] + 5 Flavin Adenine Dinucleotide Oxidized [mitochondrion] + 9 Water [mitochondrion] + 9 Nicotinamide Adenine Dinucleotide [mitochondrion] + 47.3706 prot_Q8BJT5 [cytoplasm] -> 10 Acetyl Coenzyme A [mitochondrion] + 5 Flavin Adenine Dinucleotide Reduced [mitochondrion] + 9 Proton [mitochondrion] + 9 Nicotinamide Adenine Dinucleotide - Reduced [mitochondrion]
   Genes: Acadm

1644. Enoyl Coenzyme A Hydratase
   9 Coenzyme A [mitochondrion] + (8Z,11Z,14Z,17Z)-Eicosatetraenoyl Coenzyme A [mitochondrion] + 5 Flavin Adenine Dinucleotide Oxidized [mitochondrion] + 9 Water [mitochondrion] + 9 Nicotinamide Adenine Dinucleotide [mitochondrion] + 0.00154275 prot_Q8BH95 [cytoplasm] -> 10 Acetyl Coenzyme A [mitochondrion] + 5 Flavin Adenine Dinucleotide Reduced [mitochondrion] + 9 Proton [mitochondrion] + 9 Nicotinamide Adenine Dinucleotide - Reduced [mitochondrion]
   Genes: Echs1

1645. Enoyl Coenzyme A Hydratase
   9 Coenzyme A [mitochondrion] + (8Z,11Z,14Z,17Z)-Eicosatetraenoyl Coenzyme A [mitochondrion] + 5 Flavin Adenine Dinucleotide Oxidized [mitochondrion] + 9 Water [mitochondrion] + 9 Nicotinamide Adenine Dinucleotide [mitochondrion] + 0.54371 prot_A0A0G2JER1 [cytoplasm] -> 10 Acetyl Coenzyme A [mitochondrion] + 5 Flavin Adenine Dinucleotide Reduced [mitochondrion] + 9 Proton [mitochondrion] + 9 Nicotinamide Adenine Dinucleotide - Reduced [mitochondrion]
   Genes: Hadhb

1646. Enoyl Coenzyme A Hydratase
   9 Coenzyme A [mitochondrion] + (8Z,11Z,14Z,17Z)-Eicosatetraenoyl Coenzyme A [mitochondrion] + 5 Flavin Adenine Dinucleotide Oxidized [mitochondrion] + 9 Water [mitochondrion] + 9 Nicotinamide Adenine Dinucleotide [mitochondrion] + 0.00526876 prot_Q61425 [cytoplasm] -> 10 Acetyl Coenzyme A [mitochondrion] + 5 Flavin Adenine Dinucleotide Reduced [mitochondrion] + 9 Proton [mitochondrion] + 9 Nicotinamide Adenine Dinucleotide - Reduced [mitochondrion]
   Genes: Hadh

1647. Transport into the mitochondria (carnitine) (reversible)
   8Z,11Z,14Z,17Z-Eicosatetraenoylcarnitine [mitochondrion] + 0.986865 prot_Q7TPW6 [cytoplasm] -> 8Z,11Z,14Z,17Z-Eicosatetraenoylcarnitine [cytoplasm]
   Genes: Slc25a20

1648. Transport into the mitochondria (carnitine)
   8Z,11Z,14Z,17Z-Eicosatetraenoylcarnitine [cytoplasm] + 0.986865 prot_Q7TPW6 [cytoplasm] -> 8Z,11Z,14Z,17Z-Eicosatetraenoylcarnitine [mitochondrion]
   Genes: Slc25a20

1649. 2,6 dimethylheptanoyl crn transport (reversible)
   2,6 Dimethylheptanoyl Carnitine [mitochondrion] -> 2,6 Dimethylheptanoyl Carnitine [cytoplasm]

1650. 2,6 dimethylheptanoyl crn transport
   2,6 Dimethylheptanoyl Carnitine [cytoplasm] -> 2,6 Dimethylheptanoyl Carnitine [mitochondrion]

1651. Beta oxidation of fatty acid
   Coenzyme A [mitochondrion] + Dihomo-Gamma-Linolenyl Coenzyme A [mitochondrion] + Flavin Adenine Dinucleotide Oxidized [mitochondrion] + Water [mitochondrion] + Nicotinamide Adenine Dinucleotide [mitochondrion] + 516.832 prot_Q07417 [cytoplasm] -> Acetyl Coenzyme A [mitochondrion] + Flavin Adenine Dinucleotide Reduced [mitochondrion] + Proton [mitochondrion] + Gamma-Linolenoyl Coenzyme A [mitochondrion] + Nicotinamide Adenine Dinucleotide - Reduced [mitochondrion]
   Genes: Acads

1652. Beta oxidation of fatty acid
   Coenzyme A [mitochondrion] + Dihomo-Gamma-Linolenyl Coenzyme A [mitochondrion] + Flavin Adenine Dinucleotide Oxidized [mitochondrion] + Water [mitochondrion] + Nicotinamide Adenine Dinucleotide [mitochondrion] + 47.3706 prot_Q8BJT5 [cytoplasm] -> Acetyl Coenzyme A [mitochondrion] + Flavin Adenine Dinucleotide Reduced [mitochondrion] + Proton [mitochondrion] + Gamma-Linolenoyl Coenzyme A [mitochondrion] + Nicotinamide Adenine Dinucleotide - Reduced [mitochondrion]
   Genes: Acadm

1653. Transport into the mitochondria (carnitine) (reversible)
   8Z,11Z,14Z-Eicosatrienoylcarnitine [mitochondrion] + 0.986865 prot_Q7TPW6 [cytoplasm] -> 8Z,11Z,14Z-Eicosatrienoylcarnitine [cytoplasm]
   Genes: Slc25a20

1654. Transport into the mitochondria (carnitine)
   8Z,11Z,14Z-Eicosatrienoylcarnitine [cytoplasm] + 0.986865 prot_Q7TPW6 [cytoplasm] -> 8Z,11Z,14Z-Eicosatrienoylcarnitine [mitochondrion]
   Genes: Slc25a20

1655. Beta oxidation of fatty acid
   2 Coenzyme A [mitochondrion] + (4Z,7Z,10Z,13Z,16Z)-Docosapentaenoyl Coenzyme A [mitochondrion] + 2 Water [mitochondrion] + 2 Nicotinamide Adenine Dinucleotide [mitochondrion] + 47.3706 prot_Q8BJT5 [cytoplasm] -> 2 Acetyl Coenzyme A [mitochondrion] + 2 Proton [mitochondrion] + Gamma-Linolenoyl Coenzyme A [mitochondrion] + 2 Nicotinamide Adenine Dinucleotide - Reduced [mitochondrion]
   Genes: Acadm

1656. Beta oxidation of fatty acid
   2 Coenzyme A [mitochondrion] + (4Z,7Z,10Z,13Z,16Z)-Docosapentaenoyl Coenzyme A [mitochondrion] + 2 Water [mitochondrion] + 2 Nicotinamide Adenine Dinucleotide [mitochondrion] + 516.832 prot_Q07417 [cytoplasm] -> 2 Acetyl Coenzyme A [mitochondrion] + 2 Proton [mitochondrion] + Gamma-Linolenoyl Coenzyme A [mitochondrion] + 2 Nicotinamide Adenine Dinucleotide - Reduced [mitochondrion]
   Genes: Acads

1657. Beta oxidation of long chain fatty acid
   Coenzyme A [mitochondrion] + (4Z,7Z,10Z,13Z,16Z)-Docosapentaenoyl Coenzyme A [mitochondrion] + Water [mitochondrion] + Nicotinamide Adenine Dinucleotide [mitochondrion] + Oxygen [mitochondrion] + 516.832 prot_Q07417 [cytoplasm] -> Acetyl Coenzyme A [mitochondrion] + Hydrogen Peroxide [mitochondrion] + Proton [mitochondrion] + Nicotinamide Adenine Dinucleotide - Reduced [mitochondrion] + Eicosa-5,8,11,14,17-All-Cis-Pentaenoyl Coenzyme A [mitochondrion]
   Genes: Acads

1658. Beta oxidation of long chain fatty acid
   Coenzyme A [mitochondrion] + (4Z,7Z,10Z,13Z,16Z)-Docosapentaenoyl Coenzyme A [mitochondrion] + Water [mitochondrion] + Nicotinamide Adenine Dinucleotide [mitochondrion] + Oxygen [mitochondrion] + 47.3706 prot_Q8BJT5 [cytoplasm] -> Acetyl Coenzyme A [mitochondrion] + Hydrogen Peroxide [mitochondrion] + Proton [mitochondrion] + Nicotinamide Adenine Dinucleotide - Reduced [mitochondrion] + Eicosa-5,8,11,14,17-All-Cis-Pentaenoyl Coenzyme A [mitochondrion]
   Genes: Acadm

1659. Fatty Acid Beta Oxidation (C22:5->C22:6), Mitochondrial
   (4Z,7Z,10Z,13Z,16Z)-Docosapentaenoyl Coenzyme A [mitochondrion] + Flavin Adenine Dinucleotide Oxidized [mitochondrion] + 101.989 prot_B1AR28 [cytoplasm] -> 2,4,7,10,13,16-Docosahexenoyl Coenzyme A [mitochondrion] + Flavin Adenine Dinucleotide Reduced [mitochondrion]
   Genes: Acadvl

1660. Fatty Acid Beta Oxidation (C22:6->C22:5), Mitochondrial
   2,4,7,10,13,16-Docosahexenoyl Coenzyme A [mitochondrion] + Proton [mitochondrion] + Nicotinamide Adenine Dinucleotide Phosphate - Reduced [mitochondrion] + 3.09874 prot_Q4FJK0 [cytoplasm] -> 3,7,10,13,16-Docosapentenoyl Coenzyme A [mitochondrion] + Nicotinamide Adenine Dinucleotide Phosphate [mitochondrion]
   Genes: Decr1

1661. Isomerization (C22:5), Mitochondrial
   3,7,10,13,16-Docosapentenoyl Coenzyme A [mitochondrion] + 0.014322 prot_A0A3Q4EC00 [cytoplasm] -> 2,7,10,13,16-Docosapentenoyl Coenzyme A [mitochondrion]
   Genes: Eci1

1662. Fatty Acid Beta Oxidation (C22:5->C20:4), Mitochondrial
   2,7,10,13,16-Docosapentenoyl Coenzyme A [mitochondrion] + Coenzyme A [mitochondrion] + Water [mitochondrion] + Nicotinamide Adenine Dinucleotide [mitochondrion] + 0.000219595 prot_A0A0G2JER1 [cytoplasm] + 0.00405221 prot_Q8BMS1 [cytoplasm] -> Acetyl Coenzyme A [mitochondrion] + 5,8,11,14-Eicosatetraenoyl Coenzyme A [mitochondrion] + Proton [mitochondrion] + Nicotinamide Adenine Dinucleotide - Reduced [mitochondrion]
   Genes: Hadha and Hadhb

1663. Fatty Acid Beta Oxidation (C20:4->C18:4), Mitochondrial
   Coenzyme A [mitochondrion] + 5,8,11,14-Eicosatetraenoyl Coenzyme A [mitochondrion] + Flavin Adenine Dinucleotide Oxidized [mitochondrion] + Water [mitochondrion] + Nicotinamide Adenine Dinucleotide [mitochondrion] + 0.000219595 prot_A0A0G2JER1 [cytoplasm] + 0.00336015 prot_B1AR28 [cytoplasm] + 0.00405221 prot_Q8BMS1 [cytoplasm] -> 3,6,9,12-Octadecatetraenoyl Coenzyme A [mitochondrion] + Acetyl Coenzyme A [mitochondrion] + Flavin Adenine Dinucleotide Reduced [mitochondrion] + Proton [mitochondrion] + Nicotinamide Adenine Dinucleotide - Reduced [mitochondrion]
   Genes: Acadvl and Hadha and Hadhb

1664. Isomerization of (C18:4), Mitochondrial
   3,6,9,12-Octadecatetraenoyl Coenzyme A [mitochondrion] + 0.014322 prot_A0A3Q4EC00 [cytoplasm] -> 2,6,9,12-Octadecatetraenoyl Coenzyme A [mitochondrion]
   Genes: Eci1

1665. Fatty Acid Beta Oxidation (C18:4->C16:3), Mitochondrial
   2,6,9,12-Octadecatetraenoyl Coenzyme A [mitochondrion] + Coenzyme A [mitochondrion] + Water [mitochondrion] + Nicotinamide Adenine Dinucleotide [mitochondrion] + 0.000219595 prot_A0A0G2JER1 [cytoplasm] + 0.00405221 prot_Q8BMS1 [cytoplasm] -> 4,7,10-Hexadecatrienoyl Coenzyme A [mitochondrion] + Acetyl Coenzyme A [mitochondrion] + Proton [mitochondrion] + Nicotinamide Adenine Dinucleotide - Reduced [mitochondrion]
   Genes: Hadha and Hadhb

1666. Enoyl Coenzyme A Hydratase
   10 Coenzyme A [mitochondrion] + (4Z,7Z,10Z,13Z,16Z)-Docosapentaenoyl Coenzyme A [mitochondrion] + 5 Flavin Adenine Dinucleotide Oxidized [mitochondrion] + 10 Water [mitochondrion] + 10 Nicotinamide Adenine Dinucleotide [mitochondrion] + 0.0135787 prot_Q8VCH0 [cytoplasm] -> 11 Acetyl Coenzyme A [mitochondrion] + 5 Flavin Adenine Dinucleotide Reduced [mitochondrion] + 10 Proton [mitochondrion] + 10 Nicotinamide Adenine Dinucleotide - Reduced [mitochondrion]
   Genes: Acaa1b

1667. Enoyl Coenzyme A Hydratase
   10 Coenzyme A [mitochondrion] + (4Z,7Z,10Z,13Z,16Z)-Docosapentaenoyl Coenzyme A [mitochondrion] + 5 Flavin Adenine Dinucleotide Oxidized [mitochondrion] + 10 Water [mitochondrion] + 10 Nicotinamide Adenine Dinucleotide [mitochondrion] + 1.53423 prot_Q3UKH3 [cytoplasm] -> 11 Acetyl Coenzyme A [mitochondrion] + 5 Flavin Adenine Dinucleotide Reduced [mitochondrion] + 10 Proton [mitochondrion] + 10 Nicotinamide Adenine Dinucleotide - Reduced [mitochondrion]
   Genes: Acaa2

1668. Enoyl Coenzyme A Hydratase
   10 Coenzyme A [mitochondrion] + (4Z,7Z,10Z,13Z,16Z)-Docosapentaenoyl Coenzyme A [mitochondrion] + 5 Flavin Adenine Dinucleotide Oxidized [mitochondrion] + 10 Water [mitochondrion] + 10 Nicotinamide Adenine Dinucleotide [mitochondrion] + 0.124808 prot_Q8BTY0 [cytoplasm] -> 11 Acetyl Coenzyme A [mitochondrion] + 5 Flavin Adenine Dinucleotide Reduced [mitochondrion] + 10 Proton [mitochondrion] + 10 Nicotinamide Adenine Dinucleotide - Reduced [mitochondrion]
   Genes: Acad9

1669. Enoyl Coenzyme A Hydratase
   10 Coenzyme A [mitochondrion] + (4Z,7Z,10Z,13Z,16Z)-Docosapentaenoyl Coenzyme A [mitochondrion] + 5 Flavin Adenine Dinucleotide Oxidized [mitochondrion] + 10 Water [mitochondrion] + 10 Nicotinamide Adenine Dinucleotide [mitochondrion] + 1.87659 prot_A2AFQ2 [cytoplasm] -> 11 Acetyl Coenzyme A [mitochondrion] + 5 Flavin Adenine Dinucleotide Reduced [mitochondrion] + 10 Proton [mitochondrion] + 10 Nicotinamide Adenine Dinucleotide - Reduced [mitochondrion]
   Genes: Hsd17b10

1670. Enoyl Coenzyme A Hydratase
   10 Coenzyme A [mitochondrion] + (4Z,7Z,10Z,13Z,16Z)-Docosapentaenoyl Coenzyme A [mitochondrion] + 5 Flavin Adenine Dinucleotide Oxidized [mitochondrion] + 10 Water [mitochondrion] + 10 Nicotinamide Adenine Dinucleotide [mitochondrion] + 1.82078 prot_B1AR28 [cytoplasm] -> 11 Acetyl Coenzyme A [mitochondrion] + 5 Flavin Adenine Dinucleotide Reduced [mitochondrion] + 10 Proton [mitochondrion] + 10 Nicotinamide Adenine Dinucleotide - Reduced [mitochondrion]
   Genes: Acadvl

1671. Enoyl Coenzyme A Hydratase
   10 Coenzyme A [mitochondrion] + (4Z,7Z,10Z,13Z,16Z)-Docosapentaenoyl Coenzyme A [mitochondrion] + 5 Flavin Adenine Dinucleotide Oxidized [mitochondrion] + 10 Water [mitochondrion] + 10 Nicotinamide Adenine Dinucleotide [mitochondrion] + 0.00405221 prot_Q8BMS1 [cytoplasm] -> 11 Acetyl Coenzyme A [mitochondrion] + 5 Flavin Adenine Dinucleotide Reduced [mitochondrion] + 10 Proton [mitochondrion] + 10 Nicotinamide Adenine Dinucleotide - Reduced [mitochondrion]
   Genes: Hadha

1672. Enoyl Coenzyme A Hydratase
   10 Coenzyme A [mitochondrion] + (4Z,7Z,10Z,13Z,16Z)-Docosapentaenoyl Coenzyme A [mitochondrion] + 5 Flavin Adenine Dinucleotide Oxidized [mitochondrion] + 10 Water [mitochondrion] + 10 Nicotinamide Adenine Dinucleotide [mitochondrion] + 71.26 prot_A0A0R4J083 [cytoplasm] -> 11 Acetyl Coenzyme A [mitochondrion] + 5 Flavin Adenine Dinucleotide Reduced [mitochondrion] + 10 Proton [mitochondrion] + 10 Nicotinamide Adenine Dinucleotide - Reduced [mitochondrion]
   Genes: Acadl

1673. Enoyl Coenzyme A Hydratase
   10 Coenzyme A [mitochondrion] + (4Z,7Z,10Z,13Z,16Z)-Docosapentaenoyl Coenzyme A [mitochondrion] + 5 Flavin Adenine Dinucleotide Oxidized [mitochondrion] + 10 Water [mitochondrion] + 10 Nicotinamide Adenine Dinucleotide [mitochondrion] + 47.3706 prot_Q8BJT5 [cytoplasm] -> 11 Acetyl Coenzyme A [mitochondrion] + 5 Flavin Adenine Dinucleotide Reduced [mitochondrion] + 10 Proton [mitochondrion] + 10 Nicotinamide Adenine Dinucleotide - Reduced [mitochondrion]
   Genes: Acadm

1674. Enoyl Coenzyme A Hydratase
   10 Coenzyme A [mitochondrion] + (4Z,7Z,10Z,13Z,16Z)-Docosapentaenoyl Coenzyme A [mitochondrion] + 5 Flavin Adenine Dinucleotide Oxidized [mitochondrion] + 10 Water [mitochondrion] + 10 Nicotinamide Adenine Dinucleotide [mitochondrion] + 0.00154275 prot_Q8BH95 [cytoplasm] -> 11 Acetyl Coenzyme A [mitochondrion] + 5 Flavin Adenine Dinucleotide Reduced [mitochondrion] + 10 Proton [mitochondrion] + 10 Nicotinamide Adenine Dinucleotide - Reduced [mitochondrion]
   Genes: Echs1

1675. Enoyl Coenzyme A Hydratase
   10 Coenzyme A [mitochondrion] + (4Z,7Z,10Z,13Z,16Z)-Docosapentaenoyl Coenzyme A [mitochondrion] + 5 Flavin Adenine Dinucleotide Oxidized [mitochondrion] + 10 Water [mitochondrion] + 10 Nicotinamide Adenine Dinucleotide [mitochondrion] + 0.54371 prot_A0A0G2JER1 [cytoplasm] -> 11 Acetyl Coenzyme A [mitochondrion] + 5 Flavin Adenine Dinucleotide Reduced [mitochondrion] + 10 Proton [mitochondrion] + 10 Nicotinamide Adenine Dinucleotide - Reduced [mitochondrion]
   Genes: Hadhb

1676. Enoyl Coenzyme A Hydratase
   10 Coenzyme A [mitochondrion] + (4Z,7Z,10Z,13Z,16Z)-Docosapentaenoyl Coenzyme A [mitochondrion] + 5 Flavin Adenine Dinucleotide Oxidized [mitochondrion] + 10 Water [mitochondrion] + 10 Nicotinamide Adenine Dinucleotide [mitochondrion] + 0.00526876 prot_Q61425 [cytoplasm] -> 11 Acetyl Coenzyme A [mitochondrion] + 5 Flavin Adenine Dinucleotide Reduced [mitochondrion] + 10 Proton [mitochondrion] + 10 Nicotinamide Adenine Dinucleotide - Reduced [mitochondrion]
   Genes: Hadh

1677. Transport into the mitochondria (carnitine) (reversible)
   4Z,7Z,10Z,13Z,16Z-Docosapentaenoylcarnitine [mitochondrion] + 0.986865 prot_Q7TPW6 [cytoplasm] -> 4Z,7Z,10Z,13Z,16Z-Docosapentaenoylcarnitine [cytoplasm]
   Genes: Slc25a20

1678. Transport into the mitochondria (carnitine)
   4Z,7Z,10Z,13Z,16Z-Docosapentaenoylcarnitine [cytoplasm] + 0.986865 prot_Q7TPW6 [cytoplasm] -> 4Z,7Z,10Z,13Z,16Z-Docosapentaenoylcarnitine [mitochondrion]
   Genes: Slc25a20

1679. Transport into the mitochondria (carnitine) (reversible)
   7Z,10Z,13Z,16Z,19Z-Docosapentaenoylcarnitine [mitochondrion] + 0.986865 prot_Q7TPW6 [cytoplasm] -> 7Z,10Z,13Z,16Z,19Z-Docosapentaenoylcarnitine [cytoplasm]
   Genes: Slc25a20

1680. Transport into the mitochondria (carnitine)
   7Z,10Z,13Z,16Z,19Z-Docosapentaenoylcarnitine [cytoplasm] + 0.986865 prot_Q7TPW6 [cytoplasm] -> 7Z,10Z,13Z,16Z,19Z-Docosapentaenoylcarnitine [mitochondrion]
   Genes: Slc25a20

1681. Beta oxidation  fatty acid
   5 Coenzyme A [mitochondrion] + 4 Flavin Adenine Dinucleotide Oxidized [mitochondrion] + 5 Water [mitochondrion] + 5 Nicotinamide Adenine Dinucleotide [mitochondrion] + (2E)-Octadecenoyl Coenzyme A [mitochondrion] + 516.832 prot_Q07417 [cytoplasm] -> 5 Acetyl Coenzyme A [mitochondrion] + 4 Flavin Adenine Dinucleotide Reduced [mitochondrion] + 5 Proton [mitochondrion] + 5 Nicotinamide Adenine Dinucleotide - Reduced [mitochondrion] + Octanoyl Coenzyme A (N-C8:0 Coenzyme A) [mitochondrion]
   Genes: Acads

1682. Beta oxidation  fatty acid
   5 Coenzyme A [mitochondrion] + 4 Flavin Adenine Dinucleotide Oxidized [mitochondrion] + 5 Water [mitochondrion] + 5 Nicotinamide Adenine Dinucleotide [mitochondrion] + (2E)-Octadecenoyl Coenzyme A [mitochondrion] + 47.3706 prot_Q8BJT5 [cytoplasm] -> 5 Acetyl Coenzyme A [mitochondrion] + 4 Flavin Adenine Dinucleotide Reduced [mitochondrion] + 5 Proton [mitochondrion] + 5 Nicotinamide Adenine Dinucleotide - Reduced [mitochondrion] + Octanoyl Coenzyme A (N-C8:0 Coenzyme A) [mitochondrion]
   Genes: Acadm

1683. Enoyl Coenzyme A Hydratase
   Water [mitochondrion] + (2E)-Octadecenoyl Coenzyme A [mitochondrion] + 0.00405221 prot_Q8BMS1 [cytoplasm] -> 3-Hydroxyoctadecanoyl Coenzyme A [mitochondrion]
   Genes: Hadha

1684. 3-Hydroxyacyl Coenzyme A Dehydrogenase
   3-Hydroxyoctadecanoyl Coenzyme A [mitochondrion] + Nicotinamide Adenine Dinucleotide [mitochondrion] + 1.87659 prot_A2AFQ2 [cytoplasm] -> 3-Oxooctadecanoyl Coenzyme A [mitochondrion] + Proton [mitochondrion] + Nicotinamide Adenine Dinucleotide - Reduced [mitochondrion]
   Genes: Hsd17b10

1685. Beta-ketoacyl CoA thiolase (18:0)
   3-Oxooctadecanoyl Coenzyme A [mitochondrion] + Coenzyme A [mitochondrion] + 0.00405221 prot_Q8BMS1 [cytoplasm] -> Acetyl Coenzyme A [mitochondrion] + Palmitoyl Coenzyme A (N-C16:0 Coenzyme A) [mitochondrion]
   Genes: Hadha

1686. Acyl-CoA dehydrogenase (16:0)
   Flavin Adenine Dinucleotide Oxidized [mitochondrion] + Palmitoyl Coenzyme A (N-C16:0 Coenzyme A) [mitochondrion] + 101.989 prot_B1AR28 [cytoplasm] -> Flavin Adenine Dinucleotide Reduced [mitochondrion] + Trans-Hexadec-2-Enoyl Coenzyme A [mitochondrion]
   Genes: Acadvl

1687. Trans-2-enoyl-CoA reductase (NADPH) (C16:0), EC 1.3.1.38, 1.3.1.8
   Proton [mitochondrion] + Trans-Hexadec-2-Enoyl Coenzyme A [mitochondrion] + Nicotinamide Adenine Dinucleotide Phosphate - Reduced [mitochondrion] + 0.821066 prot_D6RHN4 [cytoplasm] -> Nicotinamide Adenine Dinucleotide Phosphate [mitochondrion] + Palmitoyl Coenzyme A (N-C16:0 Coenzyme A) [mitochondrion]
   Genes: Pecr

1688. Acyl-CoA dehydrogenase (16:0)
   Flavin Adenine Dinucleotide Oxidized [mitochondrion] + Palmitoyl Coenzyme A (N-C16:0 Coenzyme A) [mitochondrion] + 71.26 prot_A0A0R4J083 [cytoplasm] -> Flavin Adenine Dinucleotide Reduced [mitochondrion] + Trans-Hexadec-2-Enoyl Coenzyme A [mitochondrion]
   Genes: Acadl

1689. Trans-2-enoyl-CoA reductase (NADPH) (C16:0), EC 1.3.1.38, 1.3.1.8
   Proton [mitochondrion] + Trans-Hexadec-2-Enoyl Coenzyme A [mitochondrion] + Nicotinamide Adenine Dinucleotide Phosphate - Reduced [mitochondrion] + 0.251741 prot_A2A845 [cytoplasm] -> Nicotinamide Adenine Dinucleotide Phosphate [mitochondrion] + Palmitoyl Coenzyme A (N-C16:0 Coenzyme A) [mitochondrion]
   Genes: Mecr

1690. Acyl-CoA dehydrogenase (16:0)
   Flavin Adenine Dinucleotide Oxidized [mitochondrion] + Palmitoyl Coenzyme A (N-C16:0 Coenzyme A) [mitochondrion] + 28.9744 prot_Q8BJT5 [cytoplasm] -> Flavin Adenine Dinucleotide Reduced [mitochondrion] + Trans-Hexadec-2-Enoyl Coenzyme A [mitochondrion]
   Genes: Acadm

1691. Beta oxidation  fatty acid
   4 Coenzyme A [mitochondrion] + 3 Flavin Adenine Dinucleotide Oxidized [mitochondrion] + 4 Water [mitochondrion] + Trans-Hexadec-2-Enoyl Coenzyme A [mitochondrion] + 4 Nicotinamide Adenine Dinucleotide [mitochondrion] + 47.3706 prot_Q8BJT5 [cytoplasm] -> 4 Acetyl Coenzyme A [mitochondrion] + 3 Flavin Adenine Dinucleotide Reduced [mitochondrion] + 4 Proton [mitochondrion] + 4 Nicotinamide Adenine Dinucleotide - Reduced [mitochondrion] + Octanoyl Coenzyme A (N-C8:0 Coenzyme A) [mitochondrion]
   Genes: Acadm

1692. Beta oxidation  fatty acid
   4 Coenzyme A [mitochondrion] + 3 Flavin Adenine Dinucleotide Oxidized [mitochondrion] + 4 Water [mitochondrion] + Trans-Hexadec-2-Enoyl Coenzyme A [mitochondrion] + 4 Nicotinamide Adenine Dinucleotide [mitochondrion] + 516.832 prot_Q07417 [cytoplasm] -> 4 Acetyl Coenzyme A [mitochondrion] + 3 Flavin Adenine Dinucleotide Reduced [mitochondrion] + 4 Proton [mitochondrion] + 4 Nicotinamide Adenine Dinucleotide - Reduced [mitochondrion] + Octanoyl Coenzyme A (N-C8:0 Coenzyme A) [mitochondrion]
   Genes: Acads

1693. Acyl-CoA dehydrogenase (16:0)
   Flavin Adenine Dinucleotide Oxidized [mitochondrion] + Palmitoyl Coenzyme A (N-C16:0 Coenzyme A) [mitochondrion] + 13.5164 prot_Q8BTY0 [cytoplasm] -> Flavin Adenine Dinucleotide Reduced [mitochondrion] + Trans-Hexadec-2-Enoyl Coenzyme A [mitochondrion]
   Genes: Acad9

1694. Trans-2-enoyl-CoA reductase (NADPH) (C16:0) (reversible), EC 1.3.1.38, 1.3.1.8
   Nicotinamide Adenine Dinucleotide Phosphate [mitochondrion] + Palmitoyl Coenzyme A (N-C16:0 Coenzyme A) [mitochondrion] + 0.821066 prot_D6RHN4 [cytoplasm] -> Proton [mitochondrion] + Trans-Hexadec-2-Enoyl Coenzyme A [mitochondrion] + Nicotinamide Adenine Dinucleotide Phosphate - Reduced [mitochondrion]
   Genes: Pecr

1695. Trans-2-enoyl-CoA reductase (NADPH) (C16:0) (reversible), EC 1.3.1.38, 1.3.1.8
   Nicotinamide Adenine Dinucleotide Phosphate [mitochondrion] + Palmitoyl Coenzyme A (N-C16:0 Coenzyme A) [mitochondrion] + 0.77893 prot_A2A845 [cytoplasm] -> Proton [mitochondrion] + Trans-Hexadec-2-Enoyl Coenzyme A [mitochondrion] + Nicotinamide Adenine Dinucleotide Phosphate - Reduced [mitochondrion]
   Genes: Mecr

1696. Beta oxidation of long chain fatty acid
   Coenzyme A [mitochondrion] + Flavin Adenine Dinucleotide Oxidized [mitochondrion] + Water [mitochondrion] + Nicotinamide Adenine Dinucleotide [mitochondrion] + Palmitoyl Coenzyme A (N-C16:0 Coenzyme A) [mitochondrion] + 0.000219595 prot_A0A0G2JER1 [cytoplasm] + 0.00336015 prot_B1AR28 [cytoplasm] + 0.00405221 prot_Q8BMS1 [cytoplasm] -> Acetyl Coenzyme A [mitochondrion] + Flavin Adenine Dinucleotide Reduced [mitochondrion] + Proton [mitochondrion] + Nicotinamide Adenine Dinucleotide - Reduced [mitochondrion] + Myristoyl Coenzyme A [mitochondrion]
   Genes: Acadvl and Hadha and Hadhb

1697. Beta oxidation of long chain fatty acid
   4 Coenzyme A [mitochondrion] + 4 Flavin Adenine Dinucleotide Oxidized [mitochondrion] + 4 Water [mitochondrion] + 4 Nicotinamide Adenine Dinucleotide [mitochondrion] + Palmitoyl Coenzyme A (N-C16:0 Coenzyme A) [mitochondrion] + 516.832 prot_Q07417 [cytoplasm] -> 4 Acetyl Coenzyme A [mitochondrion] + 4 Flavin Adenine Dinucleotide Reduced [mitochondrion] + 4 Proton [mitochondrion] + 4 Nicotinamide Adenine Dinucleotide - Reduced [mitochondrion] + Octanoyl Coenzyme A (N-C8:0 Coenzyme A) [mitochondrion]
   Genes: Acads

1698. Beta oxidation of long chain fatty acid
   4 Coenzyme A [mitochondrion] + 4 Flavin Adenine Dinucleotide Oxidized [mitochondrion] + 4 Water [mitochondrion] + 4 Nicotinamide Adenine Dinucleotide [mitochondrion] + Palmitoyl Coenzyme A (N-C16:0 Coenzyme A) [mitochondrion] + 47.3706 prot_Q8BJT5 [cytoplasm] -> 4 Acetyl Coenzyme A [mitochondrion] + 4 Flavin Adenine Dinucleotide Reduced [mitochondrion] + 4 Proton [mitochondrion] + 4 Nicotinamide Adenine Dinucleotide - Reduced [mitochondrion] + Octanoyl Coenzyme A (N-C8:0 Coenzyme A) [mitochondrion]
   Genes: Acadm

1699. Beta oxidation of long chain fatty acid
   7 Coenzyme A [mitochondrion] + 7 Flavin Adenine Dinucleotide Oxidized [mitochondrion] + 7 Water [mitochondrion] + 7 Nicotinamide Adenine Dinucleotide [mitochondrion] + Palmitoyl Coenzyme A (N-C16:0 Coenzyme A) [mitochondrion] + 47.3706 prot_Q8BJT5 [cytoplasm] -> 8 Acetyl Coenzyme A [mitochondrion] + 7 Flavin Adenine Dinucleotide Reduced [mitochondrion] + 7 Proton [mitochondrion] + 7 Nicotinamide Adenine Dinucleotide - Reduced [mitochondrion]
   Genes: Acadm

1700. Beta oxidation of long chain fatty acid
   7 Coenzyme A [mitochondrion] + 7 Flavin Adenine Dinucleotide Oxidized [mitochondrion] + 7 Water [mitochondrion] + 7 Nicotinamide Adenine Dinucleotide [mitochondrion] + Palmitoyl Coenzyme A (N-C16:0 Coenzyme A) [mitochondrion] + 516.832 prot_Q07417 [cytoplasm] -> 8 Acetyl Coenzyme A [mitochondrion] + 7 Flavin Adenine Dinucleotide Reduced [mitochondrion] + 7 Proton [mitochondrion] + 7 Nicotinamide Adenine Dinucleotide - Reduced [mitochondrion]
   Genes: Acads

1701. Fatty Acid Beta Oxidation (C16->C16Oh), Mitochondrial
   Flavin Adenine Dinucleotide Oxidized [mitochondrion] + Water [mitochondrion] + Palmitoyl Coenzyme A (N-C16:0 Coenzyme A) [mitochondrion] + 0.00336015 prot_B1AR28 [cytoplasm] + 0.00405221 prot_Q8BMS1 [cytoplasm] -> 3-Hydroxyhexadecanoyl Coenzyme A [mitochondrion] + Flavin Adenine Dinucleotide Reduced [mitochondrion]
   Genes: Acadvl and Hadha

1702. Palmitoyl Coenzyme A:Oxygen 2-Oxidoreductase
   Palmitoyl Coenzyme A (N-C16:0 Coenzyme A) [mitochondrion] + 2.65434 prot_B1AR28 [cytoplasm] + Ubiquinone-10 [mitochondrion] -> Trans-Hexadec-2-Enoyl Coenzyme A [mitochondrion] + Ubiquinol-10 [mitochondrion]
   Genes: Acadvl

1703. Palmitoyl Coenzyme A:Oxygen 2-Oxidoreductase
   Palmitoyl Coenzyme A (N-C16:0 Coenzyme A) [mitochondrion] + 0.285268 prot_A0A0J9YVH1 [cytoplasm] + Ubiquinone-10 [mitochondrion] -> Trans-Hexadec-2-Enoyl Coenzyme A [mitochondrion] + Ubiquinol-10 [mitochondrion]
   Genes: Acox3

1704. Palmitoyl Coenzyme A:Oxygen 2-Oxidoreductase
   Palmitoyl Coenzyme A (N-C16:0 Coenzyme A) [mitochondrion] + 71.26 prot_A0A0R4J083 [cytoplasm] + Ubiquinone-10 [mitochondrion] -> Trans-Hexadec-2-Enoyl Coenzyme A [mitochondrion] + Ubiquinol-10 [mitochondrion]
   Genes: Acadl

1705. Palmitoyl Coenzyme A:Oxygen 2-Oxidoreductase
   Palmitoyl Coenzyme A (N-C16:0 Coenzyme A) [mitochondrion] + 112.003 prot_Q8BJT5 [cytoplasm] + Ubiquinone-10 [mitochondrion] -> Trans-Hexadec-2-Enoyl Coenzyme A [mitochondrion] + Ubiquinol-10 [mitochondrion]
   Genes: Acadm

1706. Palmitoyl Coenzyme A:Oxygen 2-Oxidoreductase
   Palmitoyl Coenzyme A (N-C16:0 Coenzyme A) [mitochondrion] + 5.60607 prot_A2A848 [cytoplasm] + Ubiquinone-10 [mitochondrion] -> Trans-Hexadec-2-Enoyl Coenzyme A [mitochondrion] + Ubiquinol-10 [mitochondrion]
   Genes: Acox1

1707. Beta-ketoacyl CoA thiolase (18:0)
   3-Oxooctadecanoyl Coenzyme A [mitochondrion] + Coenzyme A [mitochondrion] + 0.673437 prot_A0A0G2JER1 [cytoplasm] -> Acetyl Coenzyme A [mitochondrion] + Palmitoyl Coenzyme A (N-C16:0 Coenzyme A) [mitochondrion]
   Genes: Hadhb

1708. Beta-ketoacyl CoA thiolase (18:0)
   3-Oxooctadecanoyl Coenzyme A [mitochondrion] + Coenzyme A [mitochondrion] + 1.53423 prot_Q3UKH3 [cytoplasm] -> Acetyl Coenzyme A [mitochondrion] + Palmitoyl Coenzyme A (N-C16:0 Coenzyme A) [mitochondrion]
   Genes: Acaa2

1709. 3-Hydroxyacyl Coenzyme A Dehydrogenase
   3-Hydroxyoctadecanoyl Coenzyme A [mitochondrion] + Nicotinamide Adenine Dinucleotide [mitochondrion] + 0.00405221 prot_Q8BMS1 [cytoplasm] -> 3-Oxooctadecanoyl Coenzyme A [mitochondrion] + Proton [mitochondrion] + Nicotinamide Adenine Dinucleotide - Reduced [mitochondrion]
   Genes: Hadha

1710. 3-Hydroxyacyl Coenzyme A Dehydrogenase
   3-Hydroxyoctadecanoyl Coenzyme A [mitochondrion] + Nicotinamide Adenine Dinucleotide [mitochondrion] + 0.00526876 prot_Q61425 [cytoplasm] -> 3-Oxooctadecanoyl Coenzyme A [mitochondrion] + Proton [mitochondrion] + Nicotinamide Adenine Dinucleotide - Reduced [mitochondrion]
   Genes: Hadh

1711. Enoyl Coenzyme A Hydratase
   Water [mitochondrion] + (2E)-Octadecenoyl Coenzyme A [mitochondrion] + 0.00154275 prot_Q8BH95 [cytoplasm] -> 3-Hydroxyoctadecanoyl Coenzyme A [mitochondrion]
   Genes: Echs1

1712. Transport of 3-Hydroxy-Isovaleryl Carnitine into Extra Cellular Space
   3-Hydroxy-Isovaleryl Carnitine [cytoplasm] -> 3-Hydroxy-Isovaleryl Carnitine [extracellular]

1713. Production of succinyl carnitine (reversible)
   Succinyl Carnitine [peroxisome] + Coenzyme A [peroxisome] + 13.859 prot_Q9QZZ3 [cytoplasm] -> L-Carnitine [peroxisome] + Succinyl Coenzyme A [peroxisome]
   Genes: Crot

1714. Carnitine dimethyl nonanoyl transferase, revsible, peroxisomal
   L-Carnitine [peroxisome] + 4,8 Dimethylnonanoyl Coenzyme A [peroxisome] + 9.24763 prot_Q9QZZ3 [cytoplasm] -> Coenzyme A [peroxisome] + 4,8-Dimethylnonanoyl Carnitine [peroxisome]
   Genes: Crot

1715. Carnitine dimethyl nonanoyl transferase, revsible, peroxisomal (reversible)
   Coenzyme A [peroxisome] + 4,8-Dimethylnonanoyl Carnitine [peroxisome] + 6.40044 prot_Q9QZZ3 [cytoplasm] -> L-Carnitine [peroxisome] + 4,8 Dimethylnonanoyl Coenzyme A [peroxisome]
   Genes: Crot

1716. Carnitine dimethyl nonanoyl transferase, revsible, peroxisomal
   L-Carnitine [peroxisome] + 4,8 Dimethylnonanoyl Coenzyme A [peroxisome] + 0.195369 prot_H7BX88 [cytoplasm] -> Coenzyme A [peroxisome] + 4,8-Dimethylnonanoyl Carnitine [peroxisome]
   Genes: Crat

1717. Carnitine dimethyl nonanoyl transferase, revsible, peroxisomal (reversible)
   Coenzyme A [peroxisome] + 4,8-Dimethylnonanoyl Carnitine [peroxisome] + 0.195369 prot_H7BX88 [cytoplasm] -> L-Carnitine [peroxisome] + 4,8 Dimethylnonanoyl Coenzyme A [peroxisome]
   Genes: Crat

1718. Carnitine O-aceyltransferase, peroxisomal
   L-Carnitine [peroxisome] + Propanoyl Coenzyme A [peroxisome] + 0.195369 prot_H7BX88 [cytoplasm] -> Coenzyme A [peroxisome] + O-Propanoylcarnitine [peroxisome]
   Genes: Crat

1719. Carnitine O-aceyltransferase, peroxisomal (reversible)
   Coenzyme A [peroxisome] + O-Propanoylcarnitine [peroxisome] + 0.195369 prot_H7BX88 [cytoplasm] -> L-Carnitine [peroxisome] + Propanoyl Coenzyme A [peroxisome]
   Genes: Crat

1720. Carnitine O acetyltransferase  reverse direction  peroxisomal, EC 2.3.1.7
   Acetyl Coenzyme A [peroxisome] + L-Carnitine [peroxisome] + 0.195369 prot_H7BX88 [cytoplasm] -> O-Acetylcarnitine [peroxisome] + Coenzyme A [peroxisome]
   Genes: Crat

1721. Carnitine O acetyltransferase  reverse direction  peroxisomal (reversible), EC 2.3.1.7
   O-Acetylcarnitine [peroxisome] + Coenzyme A [peroxisome] + 0.195369 prot_H7BX88 [cytoplasm] -> Acetyl Coenzyme A [peroxisome] + L-Carnitine [peroxisome]
   Genes: Crat

1722. Choloyl Coenzyme A Hydrolase
   Acetyl Coenzyme A [peroxisome] + Water [peroxisome] + 123.778 prot_G3UXJ8 [cytoplasm] -> Acetate [peroxisome] + Coenzyme A [peroxisome] + Proton [peroxisome]
   Genes: Acot8

1723. Acetyl Coenzyme A C-Acyltransferase (reversible)
   Cis,Cis-Palmito-7,10-Dienoyl Coenzyme A [peroxisome] + Acetyl Coenzyme A [peroxisome] + 0.0135787 prot_Q8VCH0 [cytoplasm] -> 3-Oxolinoleoyl Coenzyme A [peroxisome] + Coenzyme A [peroxisome]
   Genes: Acaa1b

1724. 3-Hydroxyacyl Coenzyme A Dehydrogenase (reversible)
   3-Oxolinoleoyl Coenzyme A [peroxisome] + Proton [peroxisome] + Nicotinamide Adenine Dinucleotide - Reduced [peroxisome] + 0.112645 prot_P51660 [cytoplasm] -> (3S)-3-Hydroxylinoleoyl Coenzyme A [peroxisome] + Nicotinamide Adenine Dinucleotide [peroxisome]
   Genes: Hsd17b4

1725. 3-Hydroxyacyl Coenzyme A Dehydrogenase
   (3S)-3-Hydroxylinoleoyl Coenzyme A [peroxisome] + Nicotinamide Adenine Dinucleotide [peroxisome] + 0.112645 prot_P51660 [cytoplasm] -> 3-Oxolinoleoyl Coenzyme A [peroxisome] + Proton [peroxisome] + Nicotinamide Adenine Dinucleotide - Reduced [peroxisome]
   Genes: Hsd17b4

1726. 3-Hydroxyacyl Coenzyme A Dehydrogenase (reversible)
   3-Oxolinoleoyl Coenzyme A [peroxisome] + Proton [peroxisome] + Nicotinamide Adenine Dinucleotide - Reduced [peroxisome] + 0.0454238 prot_Q9R0Z4 [cytoplasm] -> (3S)-3-Hydroxylinoleoyl Coenzyme A [peroxisome] + Nicotinamide Adenine Dinucleotide [peroxisome]
   Genes: Ehhadh

1727. 3-Hydroxyacyl Coenzyme A Dehydrogenase
   (3S)-3-Hydroxylinoleoyl Coenzyme A [peroxisome] + Nicotinamide Adenine Dinucleotide [peroxisome] + 0.137958 prot_Q9R0Z4 [cytoplasm] -> 3-Oxolinoleoyl Coenzyme A [peroxisome] + Proton [peroxisome] + Nicotinamide Adenine Dinucleotide - Reduced [peroxisome]
   Genes: Ehhadh

Subsystem: Fatty acid oxidation